Cardiolipin Biosynthesis CL(i-14:0/i-12:0/a-15:0/a-17:0) (SMP0061686, PW062638)

Organism: Homo sapiens
Category: Disease

Description:
Cardiolipin (CL) is an important component of the inner mitochondrial membrane where it constitutes about 20% of the total lipid composition. It is essential for the optimal function of numerous enzymes that are involved in mitochondrial energy metabolism. (Wikipedia) Cardiolipin biosynthesis occurs mainly in the mitochondria, but there also exists an alternative synthesis route for CDP-diacylglycerol that takes place in the endoplasmic reticulum. This second route may supplement this pathway. All membrane-localized enzymes are coloured dark green in the image. First, dihydroxyacetone phosphate (or glycerone phosphate) from glycolysis is used by the cytosolic enzyme glycerol-3-phosphate dehydrogenase [NAD(+)] to synthesize sn-glycerol 3-phosphate. Second, the mitochondrial outer membrane enzyme glycerol-3-phosphate acyltransferase esterifies an acyl-group to the sn-1 position of sn-glycerol 3-phosphate to form 1-acyl-sn-glycerol 3-phosphate (lysophosphatidic acid or LPA). Third, the enzyme 1-acyl-sn-glycerol-3-phosphate acyltransferase converts LPA into phosphatidic acid (PA or 1,2-diacyl-sn-glycerol 3-phosphate) by esterifying an acyl-group to the sn-2 position of the glycerol backbone. PA is then transferred to the inner mitochondrial membrane to continue cardiolipin synthesis. Fourth, magnesium-dependent phosphatidate cytidylyltransferase catalyzes the conversion of PA into CDP-diacylglycerol. Fifth, CDP-diacylglycerol--glycerol-3-phosphate 3-phosphatidyltransferase synthesizes phosphatidylglycerophosphate (PGP). Sixth, phosphatidylglycerophosphatase and protein-tyrosine phosphatase dephosphorylates PGP to form phosphatidylglycerol (PG). Last, cardiolipin synthase catalyzes the synthesis of cardiolipin by transferring a phosphatidyl group from a second CDP-diacylglycerol to PG. It requires a divalent metal cation cofactor. Newly synthesized cardiolipins undergo remodeling, a process carried out by the enzyme tafazzin. A mutated tafazzin gene disrupts this post-synthetic remodeling and causes Barth syndrome (BTHS), an X-linked human disease (PMID: 16973164). BTHS patients seem to lack acyl specificity and consequently, many potential cardiolipin species can exist (PMID: 16226238).

Reactions and transport:
1. NADH + Dihydroxyacetone phosphate + Hydrogen Ion => NAD + Glycerol 3-phosphate; catalyst: Glycerol-3-phosphate dehydrogenase [NAD(+)], cytoplasmic (GPD1)
2. Isotetradecanoyl-CoA + Glycerol 3-phosphate => Coenzyme A + LPA(i-14:0/0:0); catalyst: Glycerol-3-phosphate acyltransferase 1, mitochondrial (GPAM)
3. LPA(i-14:0/0:0) + Isododecanoyl-CoA => Coenzyme A + PA(i-14:0/i-12:0); catalyst: 1-acyl-sn-glycerol-3-phosphate acyltransferase epsilon (AGPAT5)
4. PA(i-14:0/i-12:0) + Cytidine triphosphate => CDP-DG(i-14:0/i-12:0) + Pyrophosphate; catalyst: Phosphatidate cytidylyltransferase 2 (CDS2); EC 2.7.7.41
5. CDP-DG(i-14:0/i-12:0) + Glycerol 3-phosphate => Cytidine monophosphate + PGP(i-14:0/i-12:0); catalyst: CDP-diacylglycerol--glycerol-3-phosphate 3-phosphatidyltransferase, mitochondrial (PGS1); EC 2.7.8.5
6. Water + PGP(i-14:0/i-12:0) => PG(i-14:0/i-12:0) + Phosphate; catalyst: Phosphatidylglycerophosphatase and protein-tyrosine phosphatase 1 (PTPMT1)
7. PG(i-14:0/i-12:0) + CDP-DG(a-15:0/a-17:0) => Cytidine monophosphate + CL(i-14:0/i-12:0/a-15:0/a-17:0); catalyst: Cardiolipin synthase (CRLS1)

Linked pathways:
Glycolysis via Dihydroxyacetone phosphate

Proteins:
Phosphatidate cytidylyltransferase 2 (CDS2, O95674); Cardiolipin synthase (CRLS1, Q9UJA2); CDP-diacylglycerol--glycerol-3-phosphate 3-phosphatidyltransferase, mitochondrial (PGS1, Q32NB8); Glycerol-3-phosphate acyltransferase 1, mitochondrial (GPAM, Q9HCL2); Glycerol-3-phosphate dehydrogenase [NAD(+)], cytoplasmic (GPD1, P21695); Phosphatidylglycerophosphatase and protein-tyrosine phosphatase 1 (PTPMT1, Q8WUK0); 1-acyl-sn-glycerol-3-phosphate acyltransferase epsilon (AGPAT5, Q9NUQ2)

Metabolites:
CDP-DG(a-15:0/a-17:0); CDP-DG(i-14:0/i-12:0); CL(i-14:0/i-12:0/a-15:0/a-17:0); Coenzyme A; Cytidine monophosphate; Cytidine triphosphate; Dihydroxyacetone phosphate; Glycerol 3-phosphate; Hydrogen Ion; Isododecanoyl-CoA; Isotetradecanoyl-CoA; LPA(i-14:0/0:0); NAD; NADH; PA(i-14:0/i-12:0); PG(i-14:0/i-12:0); PGP(i-14:0/i-12:0); Phosphate; Pyrophosphate; Water

References:
PMID 16678169, PMID 21173190, PMID 22409430, PMID 18238778, PMID 16460752, PMID 24549054, PMID 7772607, PMID 14702039, PMID 17974005